# Amino sugar and nucleotide sugar metabolism - Prosthecochloris sp. CIB 2401
KEGG pathway proc00520
Organism: Prosthecochloris sp. CIB 2401 (Prokaryotes > Bacteria > Chlorobiota > Prosthecochloris)
The steps and any description are KEGG's general ones. This genome's genes are matched to them by orthology.
Class: Metabolism > Glycan biosynthesis and metabolism

## GDP-Man biosynthesis, Fru-6P => GDP-Man (module M01000, complete in this genome)
1. D-Fructose 6-phosphate <=> D-Mannose 6-phosphate. D-Mannose 6-phosphate <=> D-Fructose 6-phosphate (R00772, EC 5.3.1.8). Catalysed by mannose-1-phosphate guanylyltransferase / mannose-6-phosphate isomerase: algA (Ptc2401_01872).
2. D-Mannose 6-phosphate <=> D-Mannose 1-phosphate (R01818, EC 5.4.2.8). Catalysed by phosphomannomutase: algC (Ptc2401_00403).
3. D-Mannose 1-phosphate <=> GDP-mannose. GTP + D-Mannose 1-phosphate <=> Diphosphate + GDP-mannose (R00885, EC 2.7.7.13). Catalysed by mannose-1-phosphate guanylyltransferase: rfbF (Ptc2401_00209); mannose-1-phosphate guanylyltransferase: rfbM (Ptc2401_02087); mannose-1-phosphate guanylyltransferase / mannose-6-phosphate isomerase: algA.

## UDP-GlcA/GalA biosynthesis, UDP-Glc => UDP-GlcA => UDP-GalA (module M00999, complete in this genome)
1. UDP-glucose => UDP-glucuronate. UDP-glucose + H2O + 2 NAD+ <=> UDP-glucuronate + 2 NADH + 2 H+ (R00286, EC 1.1.1.22). Catalysed by UDPglucose 6-dehydrogenase: tuaD (Ptc2401_01064).
2. UDP-glucuronate <=> UDP-D-galacturonate (R01385, EC 5.1.3.6). Catalysed by UDP-glucuronate 4-epimerase: Ptc2401_00689.

## UDP-MurNAc biosynthesis, Fru-6P => UDP-MurNAc (module M00995, partly present)
1. D-Fructose 6-phosphate => D-Glucosamine 6-phosphate. L-Glutamine + D-Fructose 6-phosphate <=> L-Glutamate + D-Glucosamine 6-phosphate (R00768, EC 2.6.1.16). Catalysed by glutamine---fructose-6-phosphate transaminase (isomerizing): glmS_1 (Ptc2401_00081), glmS_3 (Ptc2401_01384).
2. D-Glucosamine 6-phosphate <=> alpha-D-Glucosamine 1-phosphate. Reaction R02060. No gene is listed for this step.
3. alpha-D-Glucosamine 1-phosphate => N-Acetyl-alpha-D-glucosamine 1-phosphate. Reaction R05332. No gene is listed for this step.
4. N-Acetyl-alpha-D-glucosamine 1-phosphate => UDP-N-acetyl-alpha-D-glucosamine. UTP + N-Acetyl-alpha-D-glucosamine 1-phosphate <=> Diphosphate + UDP-N-acetyl-alpha-D-glucosamine (R00416, EC 2.7.7.23). Catalysed by UDP-N-acetylglucosamine pyrophosphorylase: glmU (Ptc2401_00394).
5. UDP-N-acetyl-alpha-D-glucosamine => UDP-N-acetyl-3-(1-carboxyvinyl)-D-glucosamine. Phosphoenolpyruvate + UDP-N-acetyl-alpha-D-glucosamine <=> UDP-N-acetyl-3-(1-carboxyvinyl)-D-glucosamine + Orthophosphate (R00660, EC 2.5.1.7). Catalysed by UDP-N-acetylglucosamine 1-carboxyvinyltransferase: murA (Ptc2401_01630).
6. UDP-N-acetyl-3-(1-carboxyvinyl)-D-glucosamine => UDP-N-acetylmuramate. UDP-N-acetylmuramate + NAD+ <=> UDP-N-acetyl-3-(1-carboxyvinyl)-D-glucosamine + NADH + H+ (R03191, EC 1.3.1.98). Catalysed by UDP-N-acetylmuramate dehydrogenase: murB (Ptc2401_02275). Alternatively: UDP-N-acetylmuramate + NADP+ <=> UDP-N-acetyl-3-(1-carboxyvinyl)-D-glucosamine + NADPH + H+ (R03192, EC 1.3.1.98). Catalysed by UDP-N-acetylmuramate dehydrogenase: murB.

## UDP-Glc biosynthesis, Glc => UDP-Glc (module M00549, partly present)
1. alpha-D-Glucose => alpha-D-Glucose 6-phosphate. ATP + alpha-D-Glucose <=> ADP + alpha-D-Glucose 6-phosphate (R01786, EC 2.7.1.2). Catalysed by glucokinase: glcK (Ptc2401_02071).
2. alpha-D-Glucose 6-phosphate <=> D-Glucose 1-phosphate. D-Glucose 1-phosphate <=> alpha-D-Glucose 6-phosphate (R00959, EC 5.4.2.2). Catalysed by phosphoglucomutase: pgm (Ptc2401_00993).
3. D-Glucose 1-phosphate <=> UDP-glucose. Reaction R00289. No gene is listed for this step.

## Further reactions
- N-Acetylmuramate => N-Acetylmuramic acid alpha-1-phosphate. N-Acetylmuramate + ATP <=> N-Acetylmuramic acid alpha-1-phosphate + ADP (R11024, EC 2.7.1.221). Catalysed by N-acetylmuramate 1-kinase: Ptc2401_00210.
- UDP-glucose <=> UDP-alpha-D-galactose (R00291, EC 5.1.3.2). Catalysed by UDP-glucose 4-epimerase: galE_2 (Ptc2401_02265).
- UDP-N-acetyl-alpha-D-glucosamine <=> UDP-N-acetyl-D-mannosamine (R00420, EC 5.1.3.14). Catalysed by UDP-N-acetylglucosamine 2-epimerase (non-hydrolysing): wecB_2 (Ptc2401_00330), wecB_3 (Ptc2401_01385).
- N-Acetyl-D-glucosamine => N-Acetyl-alpha-D-glucosamine 1-phosphate. N-Acetyl-D-glucosamine + ATP <=> N-Acetyl-alpha-D-glucosamine 1-phosphate + ADP (R08968, EC 2.7.1.162, 2.7.1.-). Catalysed by N-acetylmuramate 1-kinase: Ptc2401_00210.
- Chitobiose => N-Acetyl-D-glucosamine. Chitobiose + H2O <=> 2 N-Acetyl-D-glucosamine (R00022, EC 3.2.1.52). Catalysed by beta-N-acetylhexosaminidase: nag3 (Ptc2401_00131), Ptc2401_02188.
- alpha-D-Glucose 6-phosphate <=> beta-D-Fructose 6-phosphate (R02740, EC 5.3.1.9). Catalysed by glucose-6-phosphate isomerase: pgi (Ptc2401_01293).
- alpha-D-Glucose 6-phosphate <=> D-Fructose 6-phosphate (R13199, EC 5.3.1.9). Catalysed by glucose-6-phosphate isomerase: pgi.
- D-Glucose 1-phosphate => dTDP-glucose. dTTP + D-Glucose 1-phosphate <=> Diphosphate + dTDP-glucose (R02328, EC 2.7.7.24). Catalysed by glucose-1-phosphate thymidylyltransferase: rmlA1_1 (Ptc2401_00804), gtaB (Ptc2401_01479), rmlA1_2 (Ptc2401_01871).

## Modules complete in this genome
- UDP-GlcA/GalA biosynthesis, UDP-Glc => UDP-GlcA => UDP-GalA (M00999)
- GDP-Man biosynthesis, Fru-6P => GDP-Man (M01000)
